A KEGG organism pathway
Organism: Sphingopyxis sp. FD7 (Prokaryotes > Bacteria > Alphaproteobacteria > Sphingopyxis)
The steps and any description are KEGG's general ones. This genome's genes are matched to them by orthology.
Only part of this genome's gene assignments is listed here.

Reactions:
  Penicillin => Penicilloic acid. Penicillin + H2O <=> Penicilloic acid (R06363, EC 3.5.2.6). Catalysed by beta-lactamase class A: SPYCA_0232.

The pathway described above: Penicillin and cephalosporin biosynthesis - Sphingopyxis sp. FD7
KEGG pathway spfd00311
Class: Metabolism > Biosynthesis of other secondary metabolites

Penicillins (Penams) and cephalosporins (cephems) are beta-lactam antibiotics containing 6-aminopenicillanate (6-APA) and 7-aminocephalosporanate (7-ACA) nuclei, respectively. 6-APA and 7-ACA are key intermediates for a variety of semisynthetic penicillin and cephalosporin derivatives. Penicillins are produced only by fungi, while cephalosporins (including cephamycins) are produced by fungi and bacteria. Both antibiotics are synthesized from L-2-aminoadipate, L-cysteine and L-valine through a common pathway. It starts with the condensation of these three amino acids by the non-ribosomal peptide synthetase to form the tripeptide delta-(L-2-aminoadipyl)-L-cysteinyl-D-valine (ACV). The linear ACV tripeptide is then converted to bicyclic isopenicillin N by isopenicillin N synthase, in which the beta-lactam ring is formed. Isopenicillin N is the branch point of penicillin and cephalosporin pathways.
